Nitrogen metabolism in an organism or community that the file does not name
Subsystem of bin89.mdl (vicru93/Community-scale-metabolic-modelling-in-AD), a genome-scale metabolic model of an organism or community that the file does not name. It holds 6 reactions and 8 genes.
The model file names no subsystems; reactions are grouped by the subsystem or pathway that their identifiers have in BiGG, VMH, KEGG or MetaCyc, so a group may be only a fragment of its pathway.

1. nitrous-oxide:NAD+ oxidoreductase, EC 1.7.1.14
   NADH [cytosol] + H+ [cytosol] + 2 NO [extracellular space] → H2O [cytosol] + NAD [cytosol] + Nitrous oxide [extracellular space]
   Genes: bin89.fa_assembly.RAST.CDS.531_mRNA and bin89.fa_assembly.RAST.CDS.531

2. nitric-oxide:oxidized azurin oxidoreductase, EC 1.7.2.1
   H2O + NO + Oxidized azurin ⇌ 2 H+ + Nitrite + Reduced azurin  (cytosol)
   Genes: bin89.fa_assembly.RAST.CDS.2716_mRNA and bin89.fa_assembly.RAST.CDS.2716

3. carbonate hydro-lyase (carbon-dioxide-forming), EC 4.2.1.1
   H+ + H2CO3 ⇌ H2O + CO2  (cytosol)
   Genes: bin89.fa_assembly.RAST.CDS.2237 and bin89.fa_assembly.RAST.CDS.2237_mRNA

4. ammonia:NAD+ oxidoreductase, EC 1.7.99.1, 1.7.1.10
   H2O + NAD + NH3 ⇌ NADH + 2 H+ + Hydroxylamine  (cytosol)
   Genes: bin89.fa_assembly.RAST.CDS.979_mRNA and bin89.fa_assembly.RAST.CDS.979

5. carbamate hydro-lyase, EC 3.5.1.110, 4.2.1.104
   2 H+ + Carbamate → CO2 + NH3  (cytosol)

6. Allantoin amidohydrolase, EC 3.5.2.5
   H2O + Allantoin → Allantoate  (cytosol)

Genes: bin89.fa_assembly.RAST.CDS.531_mRNA, bin89.fa_assembly.RAST.CDS.531, bin89.fa_assembly.RAST.CDS.2716_mRNA, bin89.fa_assembly.RAST.CDS.2716, bin89.fa_assembly.RAST.CDS.2237, bin89.fa_assembly.RAST.CDS.2237_mRNA, bin89.fa_assembly.RAST.CDS.979_mRNA, bin89.fa_assembly.RAST.CDS.979